One subsystem of 378_genome (pavan-kumar-s/community_modelling), a genome-scale metabolic model of an organism or community that the file does not name: 21 reactions and 10 genes.

1. 2-phospho-D-glycerate hydro-lyase (phosphoenolpyruvate-forming), EC 4.2.1.11
   2-Phospho-D-glycerate <-> H2O + Phosphoenolpyruvate  (cytosol)
   Genes: NODE_1_2431451_2430183 or NODE_3_724807_723554

2. ATP:pyruvate 2-O-phosphotransferase, EC 2.7.1.40
   H+ + ADP + Phosphoenolpyruvate -> Pyruvate + ATP  (cytosol)
   Genes: NODE_3_862429_861008

3. ATP:pyruvate,water phosphotransferase, EC 2.7.9.2
   Pyruvate + H2O + ATP -> 3 H+ + Phosphate + AMP + Phosphoenolpyruvate  (cytosol)

4. GTP:pyruvate 2-O-phosphotransferase, EC 2.7.1.40
   H+ + Phosphoenolpyruvate + GDP -> Pyruvate + GTP  (cytosol)
   Genes: NODE_3_862429_861008

5. CTP:pyruvate 2-O-phosphotransferase, EC 2.7.1.40
   H+ + Phosphoenolpyruvate + CDP -> Pyruvate + CTP  (cytosol)
   Genes: NODE_3_862429_861008

6. UTP:pyruvate 2-O-phosphotransferase, EC 2.7.1.40
   H+ + UDP + Phosphoenolpyruvate -> Pyruvate + UTP  (cytosol)
   Genes: NODE_3_862429_861008

7. ITP:pyruvate 2-O-phosphotransferase, EC 2.7.1.40
   H+ + Phosphoenolpyruvate + IDP -> Pyruvate + ITP  (cytosol)
   Genes: NODE_3_862429_861008

8. dATP:pyruvate 2-O-phosphotransferase, EC 2.7.1.40
   H+ + Phosphoenolpyruvate + dADP -> Pyruvate + dATP  (cytosol)
   Genes: NODE_3_862429_861008

9. dGTP:pyruvate 2-O-phosphotransferase, EC 2.7.1.40
   H+ + Phosphoenolpyruvate + dGDP -> Pyruvate + dGTP  (cytosol)
   Genes: NODE_3_862429_861008

10. NTP:pyruvate O2-phosphotransferase, EC 2.7.1.40
   H+ + Phosphoenolpyruvate + NDP -> Pyruvate + NTP  (cytosol)
   Genes: NODE_3_862429_861008

11. D-glucose-6-phosphate aldose-ketose-isomerase, EC 5.3.1.9
   D-glucose-6-phosphate <-> D-fructose-6-phosphate  (cytosol)
   Genes: NODE_3_85712_87049

12. beta-D-Glucose 6-phosphate ketol-isomerase, EC 5.3.1.9
   beta-D-Glucose 6-phosphate <-> D-fructose-6-phosphate  (cytosol)
   Genes: NODE_3_85712_87049

13. D-fructose-1,6-bisphosphate D-glyceraldehyde-3-phosphate-lyase (glycerone-phosphate-forming), EC 4.1.2.13, 4.1.2.7
   D-fructose-1,6-bisphosphate <-> Glycerone-phosphate + Glyceraldehyde3-phosphate  (cytosol)
   Genes: NODE_1_1330671_1331717 or NODE_2_41565_40525

14. D-glyceraldehyde-3-phosphate aldose-ketose-isomerase, EC 5.3.1.1
   Glyceraldehyde3-phosphate <-> Glycerone-phosphate  (cytosol)
   Genes: NODE_2_358980_358228

15. Sedoheptulose 1,7-bisphosphate D-glyceraldehyde-3-phosphate-lyase, EC 4.1.2.13, 4.1.2.7
   Sedoheptulose 1,7-bisphosphate <-> Glycerone-phosphate + D-Erythrose4-phosphate  (cytosol)
   Genes: NODE_1_1330671_1331717 or NODE_2_41565_40525

16. D-Fructose 1-phosphate D-glyceraldehyde-3-phosphate-lyase, EC 4.1.2.13, 4.1.2.7
   D-fructose-1-phosphate <-> Glycerone-phosphate + D-Glyceraldehyde  (cytosol)
   Genes: NODE_1_1330671_1331717 or NODE_2_41565_40525

17. beta-D-fructose-1,6-bisphosphate D-glyceraldehyde-3-phosphate-lyase (glycerone-phosphate-forming), EC 4.1.2.13, 4.1.2.7
   1,6-di-O-phosphonato-beta-D-fructofuranose <-> Glycerone-phosphate + Glyceraldehyde3-phosphate  (cytosol)
   Genes: NODE_1_1330671_1331717 or NODE_2_41565_40525

18. 2-Phospho-D-glycerate 2,3-phosphomutase, EC 5.4.2.12
   2-Phospho-D-glycerate <-> 3-Phosphoglycerate  (cytosol)
   Genes: NODE_1_314539_313796 or NODE_2_301962_300442 or NODE_2_40508_39765

19. alpha-D-Glucose 6-phosphate ketol-isomerase, EC 5.3.1.9
   D-glucose-6-phosphate <-> beta-D-Glucose 6-phosphate  (cytosol)
   Genes: NODE_3_85712_87049

20. 3-Phospho-D-erythronate hydro-lyase, EC 4.2.1.11
   3-Phospho-D-erythronate <-> H2O + Phosphoenol-4-deoxy-3-tetrulosonate  (cytosol)
   Genes: NODE_1_2431451_2430183 or NODE_3_724807_723554

21. alpha-D-Glucose 6-phosphate ketol-isomerase, EC 5.3.1.9
   6-O-phosphonato-alpha-D-glucopyranose <-> 6-O-phosphonato-beta-D-fructofuranose  (cytosol)
   Genes: NODE_3_85712_87049

Genes: NODE_3_862429_861008, NODE_1_2431451_2430183, NODE_3_724807_723554, NODE_3_85712_87049, NODE_2_358980_358228, NODE_1_1330671_1331717, NODE_2_41565_40525, NODE_1_314539_313796, NODE_2_301962_300442, NODE_2_40508_39765

Subsystem: glycolysis V (Pyrococcus)